Glycine and Serine Metabolism in an organism or community that the file does not name
Subsystem of GEM_coregens_L_crispatus_in_MRS (Wannesvb/2025_GEMS_syncom_vagina), a genome-scale metabolic model of an organism or community that the file does not name. It holds 5 reactions and 4 genes.
The model file names no subsystems; reactions are grouped by the subsystem or pathway that their identifiers have in BiGG, VMH, KEGG or MetaCyc, so a group may be only a fragment of its pathway.

reaction | equation | compartment | EC | gene rule | PMID
GHMT2r: Glycine hydroxymethyltransferase, reversible | L-Serine + 5,6,7,8-Tetrahydrofolate ⇌ Glycine + H2O + 5,10-Methylenetetrahydrofolate | cytosol | 2.1.2.1 | GCF_004361315_1_ASM436131v1_protein_faa_WP_005721085_1 | -
LSERDHr: L-serine dehydrogenase | NADP+ + L-Serine ⇌ 2-Aminomalonate semialdehyde + H+ + NADPH | cytosol | 1.1.1.276 | GCA_025347735_1_ASM2534773v1_protein_faa_MCT7828070_1 | -
PGCD: Phosphoglycerate dehydrogenase | 3-Phospho-D-glycerate + NAD+ → 3-Phosphohydroxypyruvate + H+ + NADH | cytosol | 1.1.1.95 | GCF_027153545_1_ASM2715354v1_protein_faa_WP_005720144_1 | -
PSERT: Phosphoserine transaminase | 3-Phosphohydroxypyruvate + L-Glutamate → 2-Oxoglutarate + O-Phospho-L-serine | cytosol | 2.6.1.52 | - | -
SERD_L: L-serine deaminase | L-Serine → Ammonium + Pyruvate | cytosol | 4.3.1.15, 4.3.1.17, 4.3.1.19 | GCF_020042225_1_ASM2004222v1_protein_faa_WP_224083882_1 | -

Genes: GCF_004361315_1_ASM436131v1_protein_faa_WP_005721085_1, GCA_025347735_1_ASM2534773v1_protein_faa_MCT7828070_1, GCF_027153545_1_ASM2715354v1_protein_faa_WP_005720144_1, GCF_020042225_1_ASM2004222v1_protein_faa_WP_224083882_1